AGORA 1.03 Haemophilus parainfluenzae T3T1: Galactose metabolism
Organism: Haemophilus parainfluenzae T3T1
6 reactions and 6 genes.

1. 2-dehydro-3-deoxy-6-phosphogalactonate aldolase (DDPGALA), EC 4.1.2.21, 4.1.2.55
   2-Dehydro-3-deoxy-D-galactonate 6-phosphate <-> Glyceraldehyde 3-phosphate + pyruvate  (cytosol)
   Genes: g.3441.peg.1719

2. UTP-Glucose-1-Phosphate Uridylyltransferase (GALU)
   D-Glucose 1-phosphate + proton + UTP <-> Diphosphate + UDPglucose  (cytosol)
   Genes: g.3441.peg.765

3. UDPglucose 4-Epimerase (UDPG4E), EC 5.1.3.2
   UDPglucose <-> UDP-D-galactose(2-)  (cytosol)
   Genes: g.3441.peg.738

4. Galactose-1-Phosphate Uridylyltransferase (GALT), EC 2.7.7.10, 2.7.7.64
   (2R,3R,4S,5R,6R)-3,4,5-trihydroxy-6-(hydroxymethyl)oxan-2-yl phosphate + proton + UTP <-> Diphosphate + UDP-D-galactose(2-)  (cytosol)
   Genes: g.3441.peg.313

5. b-galactosidase (LACZ), EC 3.2.1.108, 3.2.1.23
   Water + Lactose -> D-Galactose + D-glucose  (cytosol)
   Genes: g.3441.peg.1607 or g.3441.peg.1607

6. Galactokinase (GALK)
   ATP + D-Galactose -> ADP + (2R,3R,4S,5R,6R)-3,4,5-trihydroxy-6-(hydroxymethyl)oxan-2-yl phosphate + proton  (cytosol)
   Genes: g.3441.peg.454

Genes: g.3441.peg.1719, g.3441.peg.454, g.3441.peg.313, g.3441.peg.765, g.3441.peg.1607, g.3441.peg.738